One subsystem of 394958.0 (lanl/friendlyNets), a genome-scale metabolic model of Clostridium taeniosporum: 10 reactions and 6 genes.
The model file names no subsystems; reactions are grouped by the subsystem or pathway that their identifiers have in BiGG, VMH, KEGG or MetaCyc, so a group may be only a fragment of its pathway.

- apo-ACP + CoA <-> Adenosine 3-5-bisphosphate + ACP in the cytosol. CoA:apo-[acyl-carrier-protein] pantetheinephosphotransferase (EC 2.7.8.-, 2.7.8.7), encoded by WP_069680804.1.
- PAN + ATP -> ADP + H+ + 4-phosphopantothenate in the cytosol. ATP:pantothenate 4'-phosphotransferase (EC 2.7.1.33), encoded by WP_069678518.1.
- CTP + 4-phosphopantothenate + L-Cysteine -> (R)-4'-Phosphopantothenoyl-L-cysteine + PPi + CMP + 2 H+ in the cytosol. (R)-4'-Phosphopantothenate:L-cysteine ligase (EC 6.3.2.5), encoded by WP_069679378.1.
- H+ + (R)-4'-Phosphopantothenoyl-L-cysteine -> CO2 + Phosphopantetheine in the cytosol. N-[(R)-4'-Phosphopantothenoyl]-L-cysteine carboxy-lyase (EC 4.1.1.36), encoded by WP_069679378.1.
- Phosphopantetheine + ATP -> PPi + Dephospho-CoA in the cytosol. ATP:pantetheine-4'-phosphate adenylyltransferase (EC 2.7.7.3), encoded by WP_069679394.1.
- Dephospho-CoA + ATP -> ADP + CoA + H+ in the cytosol. ATP:dephospho-CoA 3'-phosphotransferase (EC 2.7.1.24), encoded by WP_069680250.1.
- ATP + L-Cysteine + 4-phosphopantothenate -> PPi + AMP + 2 H+ + (R)-4'-Phosphopantothenoyl-L-cysteine in the cytosol. (R)-4'-Phosphopantothenate:L-cysteine ligase (EC 6.3.2.5, 6.3.2.51), encoded by WP_069679378.1.
- N-Pantothenoylcysteine + ATP -> ADP + H+ + (R)-4'-Phosphopantothenoyl-L-cysteine in the cytosol. ATP:pantothenate 4'-phosphotransferase (EC 2.7.1.33), encoded by WP_069678518.1.
- Pantoate + NADP <-> 2-Dehydropantoate + NADPH + H+ in the cytosol. (R)-Pantoate:NADP+ 2-oxidoreductase (EC 1.1.1.169), encoded by WP_069679316.1.
- Pantetheine + ATP -> ADP + H+ + Phosphopantetheine in the cytosol. ATP:pantothenate 4'-phosphotransferase (EC 2.7.1.33, 2.7.1.34), encoded by WP_069678518.1.

Genes: WP_069679378.1, WP_069680250.1, WP_069679394.1, WP_069680804.1, WP_069678518.1, WP_069679316.1

Subsystem: Pantothenate and CoA biosynthesis